Drug metabolism - cytochrome P450 in Fusobacterium ulcerans
Subsystem of 861.5 (emmamglass/Bacterial_Pathogens_GENRE_Database), a genome-scale metabolic model of Fusobacterium ulcerans. It holds 3 reactions and 1 gene.
The model file names no subsystems; reactions are grouped by the subsystem or pathway that their identifiers have in BiGG, VMH, KEGG or MetaCyc, so a group may be only a fragment of its pathway.
Gene identifiers with a prefix, such as ajo:RZ95_07805, appear to be sequence matches in KEGG and can belong to other species.

reaction | equation | compartment | EC | gene rule | PMID
2-phenyl-1,3-propanediol monocarbamate:NAD+ oxidoreductase | 2-Phenyl-1,3-propanediol monocarbamate + NAD <=> 3-Carbamoyl-2-phenylpropionaldehyde + NADH + H+ | cytosol | 1.1.1.1 | ajo:RZ95_07805 | -
4-hydroxy-5-phenyltetrahydro-1,3-oxazin-2-one:NAD+ oxidoreductase | 4-Hydroxy-5-phenyltetrahydro-1,3-oxazin-2-one + NAD => 5-Phenyl-1,3-oxazinane-2,4-dione + NADH + H+ | cytosol | 1.1.1.1 | ajo:RZ95_07805 | -
alcophosphamide:NAD+ oxidoreductase | Aldophosphamide + NADH + H+ <=> Alcophosphamide + NAD | cytosol | 1.1.1.1 | ajo:RZ95_07805 | -